Generated by homology with MetaCyc database (JunGeng/Microbiota-D3): oleate biosynthesis IV (anaerobic)
Organism: an organism or community that the file does not name
3 reactions and 1 gene.

1. (7Z)-3-oxo-hexadec-7-enoyl-[acp] reductase, EC 1.1.1.100
   7Z-3-oxo-hexadec-7-enoyl-ACPs + NADPH + H+ => 3R-7Z-3-hydroxy-hexadec-7-enoyl-ACPs + NADP+  (system)
   Genes: WP_003528022.1

2. (9Z)-3-oxo-octadec-9-enoyl-[acp] reductase, EC 1.1.1.100
   9Z-3-oxo-octadec-9-enoyl-ACPs + NADPH + H+ => 3R-9Z-3-hydroxy-octadec-9-enoyl-ACPs + NADP+  (system)
   Genes: WP_003528022.1

3. (5Z)-3-oxo-tetradec-5-enoyl-[acyl-carrier-protein] reductase, EC 1.1.1.100
   5Z-3-oxo-tetradec-5-enoyl-ACPs + NADPH + H+ => 3R-5Z-3-hydroxy-tetradec-5-enoyl-ACPs + NADP+  (system)
   Genes: WP_003528022.1